Ubiquinone and other terpenoid-quinone biosynthesis in Eubacterium sp. CAG:86
Subsystem of 1262895.0 (lanl/friendlyNets), a genome-scale metabolic model of Eubacterium sp. CAG:86. It holds 12 reactions and 6 genes.
The model file names no subsystems; reactions are grouped by the subsystem or pathway that their identifiers have in BiGG, VMH, KEGG or MetaCyc, so a group may be only a fragment of its pathway.

1. L-Tyrosine:2-oxoglutarate aminotransferase (rxn00527_c0), EC 2.6.1.1, 2.6.1.5, 2.6.1.57
   2-Oxoglutarate + L-Tyrosine <=> L-Glutamate + p-hydroxyphenylpyruvate  (cytosol)
   Genes: CCX81913.1 or CCX84925.1 or CCX84925.1 or CCX84023.1 or CCX84735.1 or CCX82007.1 or CCX84925.1 or CCX81142.1

2. chorismate pyruvate-lyase (4-hydroxybenzoate-forming) (rxn00966_c0), EC 4.1.3.40
   Chorismate => 4-Hydroxybenzoate + Pyruvate  (cytosol)

3. all-trans-octaprenyl-diphosphate:4-hydroxybenzoate 3-octaprenyltransferase (rxn03893_c0), EC 2.5.1.-, 2.5.1.39
   4-Hydroxybenzoate + Farnesylfarnesylgeraniol => 3-Octaprenyl-4-hydroxybenzoate + PPi + H+  (cytosol)

4. Chorismate hydroxymutase (rxn01258_c0), EC 5.4.4.2, 5.4.99.6
   Chorismate => Isochorismate  (cytosol)

5. 2-succinyl-5-enolpyruvyl-6-hydroxy-3-cyclohexene-1-carboxylate synthase (rxn11702_c0), EC 2.2.1.9
   Isochorismate + 2-Oxoglutarate + H+ => CO2 + 2-Succinyl-5-enolpyruvyl-6-hydroxy-3-cyclohexene-1-carboxylate  (cytosol)

6. 2-succinyl-6-hydroxy-2,4-cyclohexadiene-1-carboxylate synthase (rxn11703_c0), EC 4.2.99.20
   2-Succinyl-5-enolpyruvyl-6-hydroxy-3-cyclohexene-1-carboxylate => SHCHC + Pyruvate  (cytosol)

7. (1R,6R)-6-hydroxy-2-succinylcyclohexa-2,4-diene-1-carboxylate hydrolyase (2-succinylbenzoate-forming) (rxn02832_c0), EC 4.2.1.113
   SHCHC => H2O + Succinylbenzoate  (cytosol)

8. O-Succinylbenzoate:CoA ligase (AMP-forming) (rxn02831_c0), EC 6.2.1.26
   Succinylbenzoate + ATP + CoA => PPi + AMP + H+ + Succinylbenzoyl-CoA  (cytosol)

9. rxn03396 (rxn03396_c0), EC 1.14.13.-
   2-Octaprenyl-6-methoxyphenol + NADPH + O2 => H2O + NADP + H+ + 2-Octaprenyl-6-methoxy-1,4-benzoquinone  (cytosol)

10. rxn03397_c0, EC 2.1.1.201
   2-Octaprenyl-6-methoxy-1,4-benzoquinone + S-Adenosyl-L-methionine => 2-Octaprenyl-3-methyl-6-methoxy-1,4-benzoquinone + S-Adenosyl-homocysteine + H+  (cytosol)

11. 2-Octaprenyl-3-methyl-6-methoxy-1,4-benzoquinone ,NADPH2:oxygen oxidoreductase (rxn04139_c0), EC 1.14.13.-
   NADPH + O2 + H+ + 2-Octaprenyl-3-methyl-6-methoxy-1,4-benzoquinone => H2O + NADP + 2-Octaprenyl-3-methyl-5-hydroxy-6-methoxy-1,4-benzoquinone  (cytosol)

12. 3-demethylubiquinone-9 3-o-methyltransferase (rxn11946_c0), EC 2.1.1.64
   2-Octaprenyl-3-methyl-5-hydroxy-6-methoxy-1,4-benzoquinone + S-Adenosyl-L-methionine => S-Adenosyl-homocysteine + H+ + Ubiquinone-8  (cytosol)